Path2Models BMID000000141004: Porphyrin and chlorophyll metabolism
Organism: Corynebacterium pseudotuberculosis P54B96
46 reactions and 32 genes.
The model assigns no subsystems; reactions are grouped by the KEGG pathway of their KEGG reaction, so a group may be only a fragment of its pathway. Arrows are two-way because the pipeline did not curate directions.

1. protoheme IX farnesyltransferase, EC 2.5.1.-
   H2O + heme b + Farnesyl diphosphate <=> diphosphate(3-) + ferroheme o  (intracellular)
   Genes: CpP54B96_1116

2. R07412
   ferroheme o <=> heme a  (intracellular)
   Genes: CpP54B96_1115

3. L-glutamate:tRNA(Glu) ligase (AMP-forming), EC 6.1.1.17, 6.1.1.24
   ATP + L-glutamate + tRNA(Glu) <=> diphosphate(3-) + AMP + L-glutamyl-tRNA(Glu)  (intracellular)
   Genes: CpP54B96_0141 or CpP54B96_0915

4. L-glutamate-semialdehyde: NADP+ oxidoreductase(L-glutamyl-tRNA(Glu)-forming), EC 1.2.1.70
   H(+) + NADPH + L-glutamyl-tRNA(Glu) <=> (S)-4-amino-5-oxopentanoic acid zwitterion + NADP(+) + tRNA(Glu)  (intracellular)
   Genes: CpP54B96_0277

5. (S)-4-Amino-5-oxopentanoate 4,5-aminomutase, EC 5.4.3.8
   5-aminolevulinate <=> (S)-4-amino-5-oxopentanoic acid zwitterion  (intracellular)
   Genes: CpP54B96_0286

6. R05812, EC 1.3.1.54
   H(+) + cobalt-precorrin-6A + NADPH <=> NADP(+) + cobalt-dihydro-precorrin 6  (intracellular)
   Genes: CpP54B96_1042

7. precorrin-6Y:NADP+ oxidoreductase, EC 1.3.1.54
   H(+) + H(+) + precorrin-6A + NADPH <=> NADP(+) + precorrin-6B  (intracellular)
   Genes: CpP54B96_1042

8. S-Adenosyl-L-methionine:1-precorrin-6Y C5,15-methyltransferase (C-12-decarboxylating), EC 2.1.1.132
   2 H(+) + CO(2) + precorrin-8X(7-) + 2 S-adenosyl-L-homocysteine <=> 2 S-adenosyl-L-methionine + precorrin-6B  (intracellular)
   Genes: CpP54B96_1044

9. coproporphyrinogen-III:S-adenosyl-L-methionine oxidoreductase(decarboxylating), EC 1.3.99.22
   2 CO(2) + 2 5'-deoxyadenosine + protoporphyrinogen(2-) + 2 L-methionine zwitterion <=> 2 S-adenosyl-L-methionine + coproporphyrinogen III(4-)  (intracellular)
   Genes: CpP54B96_1558

10. S-adenosyl-L-methionine:uroporphyrin-III C-methyltransferase, EC 2.1.1.107
   H(+) + 2 S-adenosyl-L-homocysteine + dihydrosirohydrochlorin <=> 2 S-adenosyl-L-methionine + uroporphyrinogen III(8-)  (intracellular)
   Genes: CpP54B96_0279 or CpP54B96_1307

11. S-adenosyl-L-methionine:cobalt-factor-II C20-methyltransferase, EC 2.1.1.151
   H(+) + S-adenosyl-L-homocysteine + cobalt-factor III <=> S-adenosyl-L-methionine + cobalt-sirohydrochlorin  (intracellular)
   Genes: CpP54B96_1041

12. R05809, EC 2.1.1.131
   S-adenosyl-L-homocysteine + cobalt-precorrin 4 <=> S-adenosyl-L-methionine + cobalt-precorrin 3  (intracellular)
   Genes: CpP54B96_1041

13. cobalt-precorrin-4 methyltransferase, EC 2.1.1.133
   H(+) + S-adenosyl-L-homocysteine + cobalt-precorrin 5 <=> S-adenosyl-L-methionine + cobalt-precorrin 4  (intracellular)
   Genes: CpP54B96_1043

14. S-adenosyl-L-methionine:precorrin-4 C20-methyltransferase, EC 2.1.1.130
   H(+) + precorrin-3A(7-) + S-adenosyl-L-homocysteine <=> S-adenosyl-L-methionine + dihydrosirohydrochlorin  (intracellular)
   Genes: CpP54B96_1041

15. S-adenosyl-L-methionine:precorrin-3B C17-methyltransferase, EC 2.1.1.131
   2 H(+) + precorrin-4(8-) + S-adenosyl-L-homocysteine <=> precorrin-3B(7-) + S-adenosyl-L-methionine  (intracellular)
   Genes: CpP54B96_1041

16. S-adenosyl-L-methionine:precorrin-4 C11 methyltransferase, EC 2.1.1.133
   H(+) + precorrin-5(8-) + S-adenosyl-L-homocysteine <=> precorrin-4(8-) + S-adenosyl-L-methionine  (intracellular)
   Genes: CpP54B96_1043

17. R05219, EC 2.1.1.152
   2 H(+) + precorrin-6A + S-adenosyl-L-homocysteine + acetate <=> precorrin-5(8-) + S-adenosyl-L-methionine + H2O  (intracellular)
   Genes: CpP54B96_0640

18. precorrin-3A,NADH:oxygen oxidoreductase (20-hydroxylating), EC 1.14.13.83
   H(+) + NADH(2-) + precorrin-3A(7-) + dioxygen <=> precorrin-3B(7-) + H2O + NAD(+)  (intracellular)
   Genes: CpP54B96_1039

19. Uroporphyrinogen-III carboxy-lyase, EC 4.1.1.37
   4 H(+) + uroporphyrinogen III(8-) <=> 4 CO(2) + coproporphyrinogen III(4-)  (intracellular)
   Genes: CpP54B96_0283

20. Uroporphyrinogen I carboxy-lyase, EC 4.1.1.37
   4 H(+) + uroporphyrinogen I <=> 4 CO(2) + coproporphyrinogen I  (intracellular)
   Genes: CpP54B96_0283

21. Coproporphyrinogen:oxygen oxidoreductase(decarboxylating), EC 1.3.3.3
   2 H(+) + dioxygen + coproporphyrinogen III(4-) <=> 2 CO(2) + 2 H2O + protoporphyrinogen(2-)  (intracellular)
   Genes: CpP54B96_1558

22. protoporphyrinogen-IX:oxygen oxidoreductase, EC 1.3.3.4
   3 hydrogen peroxide + Protoporphyrin <=> protoporphyrinogen(2-) + 3 dioxygen  (intracellular)
   Genes: CpP54B96_0284

23. Fe(II):oxygen oxidoreductase, EC 1.16.3.1
   4 H(+) + 4 Fe(2+) + dioxygen <=> 4 Fe(3+) + 2 H2O  (intracellular)
   Genes: CpP54B96_1701

24. Hemoglobin:oxygen oxidoreductase (alpha-methylene-oxydizing, hydroxylating), EC 1.14.99.3
   Fe(3+) + 3 H2O + carbon monoxide(1+) + biliverdin(2-) + FAD + globin <=> FADH2 + 3 dioxygen + hemoglobin  (intracellular)
   Genes: CpP54B96_1507

25. protoporphyrinogen IX:menaquinone oxidoreductase, EC 1.3.5.3
   Protoporphyrin + 3 Menaquinol <=> protoporphyrinogen(2-) + 3 Menaquinone  (intracellular)
   Genes: CpP54B96_0284

26. Hydroxymethylbilane hydro-lyase(cyclizing), EC 4.2.1.75
   H2O + uroporphyrinogen III(8-) <=> preuroporphyrinogen(8-)  (intracellular)
   Genes: CpP54B96_0279

27. porphobilinogen:(4-[2-carboxyethyl]-3-[carboxymethyl]pyrrol-2-yl)methyltransferase (hydrolysing), EC 2.5.1.61, 4.2.1.24, 4.3.1.8
   H2O + 4 porphobilinogen(1-) <=> 4 NH4(+) + preuroporphyrinogen(8-)  (intracellular)
   Genes: CpP54B96_0278

28. R05222, EC 2.7.7.62
   H(+) + GTP + adenosylcobinamide phosphate(1-) <=> diphosphate(3-) + adenosylcobinamide-GDP  (intracellular)
   Genes: CpP54B96_1453

29. R05223, EC 2.7.8.26
   H(+) + GMP(3-) + adenosylcobalamin <=> adenosylcobinamide-GDP + alpha-ribazole  (intracellular)
   Genes: CpP54B96_1455

30. protoheme ferro-lyase (protoporphyrin-forming), EC 4.99.1.1
   2 H(+) + heme b <=> Fe(2+) + Protoporphyrin  (intracellular)
   Genes: CpP54B96_1092

31. Magnesium-protoporphyrin IX chelatase, EC 6.6.1.1
   H2O + ATP + Mg(2+) + Protoporphyrin <=> 3 H(+) + ADP + phosphate + Mg-protoporphyrin  (intracellular)
   Genes: CpP54B96_1314

32. 5-aminolevulinate hydro-lyase (adding 5-aminolevulinate and cyclizing; porphobilinogen-forming), EC 4.2.1.24
   H(+) + 2 H2O + porphobilinogen(1-) <=> 2 5-aminolevulinate  (intracellular)
   Genes: CpP54B96_0280

33. Precorrin 8X 11,12-methylmutase, EC 5.4.1.2
   H(+) + precorrin-8X(7-) <=> hydrogenobyrinate  (intracellular)
   Genes: CpP54B96_1040

34. R05224, EC 6.3.5.9
   2 H2O + 2 ATP + 2 L-glutamine zwitterion + hydrogenobyrinate <=> 2 H(+) + 2 ADP + 2 L-glutamate + 2 phosphate + hydrogenobyrinate a,c-diamide  (intracellular)
   Genes: CpP54B96_1311

35. cobyrinate:L-glutamine amido-ligase (ADP-forming), EC 6.3.5.11
   2 H(+) + 2 ADP + 2 L-glutamate + 2 phosphate + cob(II)yrinic acid a,c diamide(4-) <=> cob(II)yrinate(6-) + 2 H2O + 2 ATP + 2 L-glutamine zwitterion  (intracellular)
   Genes: CpP54B96_1311

36. R05814, EC 5.4.1.2
   cob(II)yrinate(6-) <=> cobalt-precorrin-8X  (intracellular)
   Genes: CpP54B96_1040

37. R05225, EC 6.3.5.10
   4 H(+) + 4 ADP + adenosylcobyrate + 4 L-glutamate + 4 phosphate <=> adenosylcob(III)yrinate a,c-diamide + 4 H2O + 4 ATP + 4 L-glutamine zwitterion  (intracellular)
   Genes: CpP54B96_1319

38. ATP:cob(I)yrinic acid-a,c-diamide Cobeta-adenosyltransferase, EC 2.5.1.17
   H(+) + ATP + Cob(I)yrinate a,c diamide <=> adenosylcob(III)yrinate a,c-diamide + triphosphate(4-)  (intracellular)
   Genes: CpP54B96_1312

39. ATP:cobinamide Cobeta-adenosyltransferase, EC 2.5.1.17
   H(+) + cob(I)inamide + ATP <=> triphosphate(4-) + adenosylcobinamide  (intracellular)
   Genes: CpP54B96_1312

40. R05221, EC 2.7.1.156
   H(+) + ADP + adenosylcobinamide phosphate(1-) <=> ATP + adenosylcobinamide  (intracellular)
   Genes: CpP54B96_1453

41. R06558, EC 2.7.1.156
   H(+) + GTP + adenosylcobinamide <=> H(+) + GDP(2-) + adenosylcobinamide phosphate(1-)  (intracellular)
   Genes: CpP54B96_1453

42. adenosylcobyric acid:(R)-1-aminopropan-2-yl phosphate ligase, EC 6.3.1.10
   H(+) + ADP + adenosylcobinamide phosphate(1-) + phosphate <=> (R)-1-ammoniopropan-2-yl phosphate(1-) + ATP + adenosylcobyrate  (intracellular)
   Genes: CpP54B96_1523

43. adenosylcobyric acid:(R)-1-aminopropan-2-ol ligase (ADP-forming), EC 6.3.1.10
   H(+) + adenosylcobinamide + ADP + phosphate <=> (2R)-2-hydroxypropylammonium + ATP + adenosylcobyrate  (intracellular)
   Genes: CpP54B96_1523

44. adenosylcobinamide amidohydrolase, EC 3.5.1.90
   H2O + adenosylcobinamide <=> (2R)-2-hydroxypropylammonium + adenosylcobyrate  (intracellular)
   Genes: CpP54B96_1523

45. hydrogenobyrinic-acid-a,c-diamide:cobalt cobalt-ligase (ADP-forming), EC 6.6.1.2
   H2O + ATP + Co(2+) + hydrogenobyrinate a,c-diamide <=> 3 H(+) + ADP + phosphate + cob(II)yrinic acid a,c diamide(4-)  (intracellular)
   Genes: CpP54B96_1038

46. Nicotinate-nucleotide:dimethylbenzimidazole phospho-D-ribosyltransferase, EC 2.4.2.21
   H(+) + alpha-ribazole 5'-phosphate(2-) + nicotinate <=> 5,6-dimethylbenzimidazole + nicotinate beta-D-ribonucleotide  (intracellular)
   Genes: CpP54B96_1454

Genes: CpP54B96_1558, CpP54B96_1116, CpP54B96_1092, CpP54B96_1701, CpP54B96_1314, CpP54B96_0284, CpP54B96_0283, CpP54B96_0279, CpP54B96_1307, CpP54B96_0278, CpP54B96_0280, CpP54B96_0286, CpP54B96_0277, CpP54B96_0141, CpP54B96_0915, CpP54B96_1041, CpP54B96_1043, CpP54B96_1042, CpP54B96_1039, CpP54B96_0640, CpP54B96_1040, CpP54B96_1311, CpP54B96_1038, CpP54B96_1312, CpP54B96_1319, CpP54B96_1453, CpP54B96_1455, CpP54B96_1454, CpP54B96_1115, CpP54B96_1523, CpP54B96_1044, CpP54B96_1507